Pathway: Biosynthesis of cofactors - Roseivivax marinus
KEGG pathway rmh01240
Organism: Roseivivax marinus (Prokaryotes > Bacteria > Alphaproteobacteria > Roseivivax)
Derived from the reference map by orthology, which does not show that the pathway is active here.
Class: Pathway map

Pyrimidine ribonucleotide biosynthesis, UMP => UDP/UTP,CDP/CTP (module M00052, complete in this genome):
(1) UMP <=> UDP. ATP + UMP <=> ADP + UDP (R00158, EC 2.7.4.22). Catalysed by uridylate kinase: pyrH (LVO79_05350).
(2) UDP <=> UTP. ATP + UDP <=> ADP + UTP (R00156, EC 2.7.4.6). Catalysed by nucleoside-diphosphate kinase: ndk (LVO79_06805).
(3) UTP => CTP. ATP + UTP + Ammonia <=> ADP + Orthophosphate + CTP (R00571, EC 6.3.4.2). Catalysed by CTP synthase: LVO79_13715. Alternatively: ATP + UTP + L-Glutamine + H2O <=> ADP + Orthophosphate + CTP + L-Glutamate (R00573, EC 6.3.4.2). Catalysed by CTP synthase: LVO79_13715.
(4) CTP <=> CDP. ATP + CDP <=> ADP + CTP (R00570, EC 2.7.4.6). Catalysed by nucleoside-diphosphate kinase: ndk.

Coenzyme A biosynthesis, pantothenate => CoA (module M00120, complete in this genome):
(1) Pantothenate => D-4'-Phosphopantothenate. ATP + Pantothenate <=> ADP + D-4'-Phosphopantothenate (R03018, EC 2.7.1.33). Catalysed by type III pantothenate kinase: LVO79_04265.
(2) D-4'-Phosphopantothenate => (R)-4'-Phosphopantothenoyl-L-cysteine. CTP + D-4'-Phosphopantothenate + L-Cysteine <=> CMP + Diphosphate + (R)-4'-Phosphopantothenoyl-L-cysteine (R04231, EC 6.3.2.5). Catalysed by phosphopantothenoylcysteine decarboxylase / phosphopantothenate---cysteine ligase: coaBC (LVO79_13290).
(3) (R)-4'-Phosphopantothenoyl-L-cysteine => Pantetheine 4'-phosphate. (R)-4'-Phosphopantothenoyl-L-cysteine <=> Pantetheine 4'-phosphate + CO2 (R03269, EC 4.1.1.36). Catalysed by phosphopantothenoylcysteine decarboxylase / phosphopantothenate---cysteine ligase: coaBC.
(4) Pantetheine 4'-phosphate => Dephospho-CoA. ATP + Pantetheine 4'-phosphate <=> Diphosphate + Dephospho-CoA (R03035, EC 2.7.7.3). Catalysed by pantetheine-phosphate adenylyltransferase: coaD (LVO79_06480).
(5) Dephospho-CoA => CoA. ATP + Dephospho-CoA <=> ADP + CoA (R00130, EC 2.7.1.24). Catalysed by dephospho-CoA kinase: coaE (LVO79_16995).

Molybdenum cofactor biosynthesis, GTP => molybdenum cofactor (module M00880, complete in this genome):
(1) GTP => (8S)-3',8-Cyclo-7,8-dihydroguanosine 5'-triphosphate. GTP + S-Adenosyl-L-methionine + Reduced acceptor <=> (8S)-3',8-Cyclo-7,8-dihydroguanosine 5'-triphosphate + 5'-Deoxyadenosine + L-Methionine + Acceptor (R09394, EC 4.1.99.22). Catalysed by GTP 3',8-cyclase: moaA (LVO79_04045).
(2) (8S)-3',8-Cyclo-7,8-dihydroguanosine 5'-triphosphate => Precursor Z. (8S)-3',8-Cyclo-7,8-dihydroguanosine 5'-triphosphate + H2O <=> Precursor Z + Diphosphate (R11372, EC 4.6.1.17). Catalysed by cyclic pyranopterin monophosphate synthase: moaC (LVO79_06715).
(3) Precursor Z => Molybdopterin. Precursor Z + 2 Thiocarboxy-[sulfur-carrier protein] <=> Molybdopterin + 2 Sulfur-carrier protein (R09395, EC 2.8.1.12). Catalysed by molybdopterin synthase catalytic subunit: LVO79_17635.
(4) Molybdopterin => Adenylated molybdopterin. ATP + Molybdopterin <=> Diphosphate + Adenylated molybdopterin (R09726, EC 2.7.7.75). Catalysed by molybdopterin adenylyltransferase: moaB (LVO79_12520).
(5) Adenylated molybdopterin => Molybdoenzyme molybdenum cofactor. Adenylated molybdopterin + Molybdate <=> Molybdoenzyme molybdenum cofactor + AMP + H2O (R09735, EC 2.10.1.1). Catalysed by molybdopterin molybdotransferase: LVO79_06710.

Adenine ribonucleotide biosynthesis, IMP => ADP,ATP (module M00049, complete in this genome):
(1) IMP => N6-(1,2-Dicarboxyethyl)-AMP. GTP + IMP + L-Aspartate <=> GDP + Orthophosphate + N6-(1,2-Dicarboxyethyl)-AMP (R01135, EC 6.3.4.4). Catalysed by adenylosuccinate synthase: LVO79_13690.
(2) N6-(1,2-Dicarboxyethyl)-AMP => AMP. N6-(1,2-Dicarboxyethyl)-AMP <=> Fumarate + AMP (R01083, EC 4.3.2.2). Catalysed by adenylosuccinate lyase: purB (LVO79_07475).
(3) AMP => ADP. ATP + AMP <=> 2 ADP (R00127, EC 2.7.4.3). Catalysed by adenylate kinase: LVO79_03425.
(4) ADP => ATP. ATP + NDP <=> ADP + Nucleoside triphosphate (R00331, EC 2.7.4.6). Catalysed by nucleoside-diphosphate kinase: ndk.

Lipoic acid biosynthesis, plants and bacteria, octanoyl-ACP => dihydrolipoyl-E2/H (module M00881, complete in this genome):
(1) Octanoyl-[acp] => [Lipoyl-carrier protein E2]-N6-octanoyl-L-lysine. Octanoyl-[acp] + Lipoyl-carrier protein E2 <=> [Lipoyl-carrier protein E2]-N6-octanoyl-L-lysine + Acyl-carrier protein (R12427, EC 2.3.1.181). Catalysed by lipoyl(octanoyl) transferase: lipB (LVO79_10075).
(2) [Lipoyl-carrier protein E2]-N6-octanoyl-L-lysine => Enzyme N6-(dihydrolipoyl)lysine. [Lipoyl-carrier protein E2]-N6-octanoyl-L-lysine + [Fe-S] cluster scaffold protein carrying a [4Fe-4S]2+ cluster + 2 S-Adenosyl-L-methionine + 2 Reduced [2Fe-2S] ferredoxin + 8 H+ <=> Enzyme N6-(dihydrolipoyl)lysine + [Fe-S] cluster scaffold protein + 2 Hydrogen sulfide + 4 Fe2+ + 2 L-Methionine + 2 5'-Deoxyadenosine + 2 Oxidized [2Fe-2S] ferredoxin (R12423, EC 2.8.1.8). Catalysed by lipoyl synthase: lipA (LVO79_06425).
(3) From the substrate of step 1: Octanoyl-[acp] => [Glycine cleavage system H]-N6-octanoyl-L-lysine. Octanoyl-[acp] + Glycine cleavage system H <=> [Glycine cleavage system H]-N6-octanoyl-L-lysine + Acyl-carrier protein (R12428, EC 2.3.1.181). Catalysed by lipoyl(octanoyl) transferase: lipB.
(4) [Glycine cleavage system H]-N6-octanoyl-L-lysine => Dihydrolipoylprotein. [Glycine cleavage system H]-N6-octanoyl-L-lysine + [Fe-S] cluster scaffold protein carrying a [4Fe-4S]2+ cluster + 2 S-Adenosyl-L-methionine + 2 Reduced [2Fe-2S] ferredoxin + 8 H+ <=> Dihydrolipoylprotein + [Fe-S] cluster scaffold protein + 2 Hydrogen sulfide + 4 Fe2+ + 2 L-Methionine + 2 5'-Deoxyadenosine + 2 Oxidized [2Fe-2S] ferredoxin (R12424, EC 2.8.1.8). Catalysed by lipoyl synthase: lipA.

Glutathione biosynthesis, glutamate => glutathione (module M00118, complete in this genome):
(1) L-Glutamate => gamma-L-Glutamyl-L-cysteine. ATP + L-Glutamate + L-Cysteine <=> ADP + Orthophosphate + gamma-L-Glutamyl-L-cysteine (R00894, EC 6.3.2.2). Catalysed by glutamate---cysteine ligase: LVO79_00955.
(2) gamma-L-Glutamyl-L-cysteine => Glutathione. ATP + gamma-L-Glutamyl-L-cysteine + Glycine <=> ADP + Orthophosphate + Glutathione (R00497, EC 6.3.2.3). Catalysed by glutathione synthase: gshB (LVO79_13315).

Riboflavin biosynthesis, plants and bacteria, GTP => riboflavin/FMN/FAD (module M00125, partly present):
(1) GTP => 2,5-Diamino-6-(5-phospho-D-ribosylamino)pyrimidin-4(3H)-one. GTP + 4 H2O <=> Formate + 2,5-Diamino-6-(5-phospho-D-ribosylamino)pyrimidin-4(3H)-one + 2 Orthophosphate (R00425, EC 3.5.4.25). Catalysed by GTP cyclohydrolase II: ribA (LVO79_02075), LVO79_02080; 3,4-dihydroxy 2-butanone 4-phosphate synthase / GTP cyclohydrolase II: ribB (LVO79_13870).
(2) 2,5-Diamino-6-(5-phospho-D-ribosylamino)pyrimidin-4(3H)-one => 5-Amino-6-(5'-phosphoribosylamino)uracil. 2,5-Diamino-6-(5-phospho-D-ribosylamino)pyrimidin-4(3H)-one + H2O <=> 5-Amino-6-(5'-phosphoribosylamino)uracil + Ammonia (R03459, EC 3.5.4.26). Catalysed by diaminohydroxyphosphoribosylaminopyrimidine deaminase / 5-amino-6-(5-phosphoribosylamino)uracil reductase: LVO79_03815.
(3) 5-Amino-6-(5'-phosphoribosylamino)uracil => 5-Amino-6-(5'-phospho-D-ribitylamino)uracil. 5-Amino-6-(5'-phospho-D-ribitylamino)uracil + NADP+ <=> 5-Amino-6-(5'-phosphoribosylamino)uracil + NADPH + H+ (R03458, EC 1.1.1.193). Catalysed by diaminohydroxyphosphoribosylaminopyrimidine deaminase / 5-amino-6-(5-phosphoribosylamino)uracil reductase: LVO79_03815.
(4) 5-Amino-6-(5'-phospho-D-ribitylamino)uracil => 5-Amino-6-(1-D-ribitylamino)uracil. Reaction R07280. No gene is listed for this step.
(5) New starting compound: D-Ribulose 5-phosphate => L-3,4-Dihydroxybutan-2-one 4-phosphate. D-Ribulose 5-phosphate <=> L-3,4-Dihydroxybutan-2-one 4-phosphate + Formate (R07281, EC 4.1.99.12). Catalysed by 3,4-dihydroxy 2-butanone 4-phosphate synthase / GTP cyclohydrolase II: ribB.
(6) 5-Amino-6-(1-D-ribitylamino)uracil + L-3,4-Dihydroxybutan-2-one 4-phosphate => 6,7-Dimethyl-8-(D-ribityl)lumazine. 5-Amino-6-(1-D-ribitylamino)uracil + L-3,4-Dihydroxybutan-2-one 4-phosphate <=> 6,7-Dimethyl-8-(D-ribityl)lumazine + 2 H2O + Orthophosphate (R04457, EC 2.5.1.78). Catalysed by 6,7-dimethyl-8-ribityllumazine synthase: LVO79_13875.
(7) 6,7-Dimethyl-8-(D-ribityl)lumazine => Riboflavin. 2 6,7-Dimethyl-8-(D-ribityl)lumazine <=> Riboflavin + 5-Amino-6-(1-D-ribitylamino)uracil (R00066, EC 2.5.1.9). Catalysed by riboflavin synthase: LVO79_03835.
(8) Riboflavin => FMN. ATP + Riboflavin <=> ADP + FMN (R00549, EC 2.7.1.26). Catalysed by riboflavin kinase / FMN adenylyltransferase: LVO79_14230.
(9) FMN => FAD. ATP + FMN <=> Diphosphate + FAD (R00161, EC 2.7.7.2). Catalysed by riboflavin kinase / FMN adenylyltransferase: LVO79_14230.

Heme biosynthesis, plants and bacteria, glutamate => heme (module M00121, partly present):
(1) L-Glutamate => L-Glutamyl-tRNA(Glu). tRNA(Glu) + L-Glutamate + ATP <=> L-Glutamyl-tRNA(Glu) + Diphosphate + AMP (R05578, EC 6.1.1.17). Catalysed by glutamyl-tRNA synthetase: gltX (LVO79_01365), gltX (LVO79_10770).
(2) L-Glutamyl-tRNA(Glu) => (S)-4-Amino-5-oxopentanoate. Reaction R04109. No gene is listed for this step.
(3) (S)-4-Amino-5-oxopentanoate => 5-Aminolevulinate. Reaction R02272. No gene is listed for this step.
(4) 5-Aminolevulinate => Porphobilinogen. 2 5-Aminolevulinate <=> Porphobilinogen + 2 H2O (R00036, EC 4.2.1.24). Catalysed by porphobilinogen synthase: hemB (LVO79_09885).
(5) Porphobilinogen => Hydroxymethylbilane. 4 Porphobilinogen + H2O <=> Hydroxymethylbilane + 4 Ammonia (R00084, EC 2.5.1.61). Catalysed by hydroxymethylbilane synthase: hemC (LVO79_14110).
(6) Hydroxymethylbilane => Uroporphyrinogen III. Hydroxymethylbilane <=> Uroporphyrinogen III + H2O (R03165, EC 4.2.1.75). Catalysed by uroporphyrinogen-III synthase: LVO79_16655.
(7) Uroporphyrinogen III => Coproporphyrinogen III. Uroporphyrinogen III <=> Coproporphyrinogen III + 4 CO2 (R03197, EC 4.1.1.37). Catalysed by uroporphyrinogen decarboxylase: hemE (LVO79_14105).
(8) Coproporphyrinogen III => Protoporphyrinogen IX. Coproporphyrinogen III + Oxygen <=> Protoporphyrinogen IX + 2 CO2 + 2 H2O (R03220, EC 1.3.3.3). Catalysed by coproporphyrinogen III oxidase: hemF (LVO79_14215). Alternatively: Coproporphyrinogen III + 2 S-Adenosyl-L-methionine <=> Protoporphyrinogen IX + 2 CO2 + 2 L-Methionine + 2 5'-Deoxyadenosine (R06895, EC 1.3.98.3). Catalysed by oxygen-independent coproporphyrinogen III oxidase: hemN (LVO79_16275).
(9) Protoporphyrinogen IX => Protoporphyrin. Reaction R03222 or R09489 or R12605. No gene is listed for this step.
(10) Protoporphyrin => Heme. Protoporphyrin + Fe2+ <=> Heme + 2 H+ (R00310, EC 4.98.1.1). Catalysed by protoporphyrin/coproporphyrin ferrochelatase: hemH (LVO79_15280).

Pimeloyl-ACP biosynthesis, BioC-BioH pathway, malonyl-ACP => pimeloyl-ACP (module M00572, partly present):
(1) Malonyl-[acyl-carrier protein] => Malonyl-[acp] methyl ester. Reaction R09543. No gene is listed for this step.
(2) Malonyl-[acp] methyl ester => 3-Ketoglutaryl-[acp] methyl ester. Malonyl-[acp] methyl ester + Malonyl-[acyl-carrier protein] <=> 3-Ketoglutaryl-[acp] methyl ester + CO2 + Acyl-carrier protein (R10115, EC 2.3.1.179, 2.3.1.41). Catalysed by 3-oxoacyl-[acyl-carrier-protein] synthase I: fabB (LVO79_02210); 3-oxoacyl-[acyl-carrier-protein] synthase II: fabF (LVO79_04905).
(3) 3-Ketoglutaryl-[acp] methyl ester => 3-Hydroxyglutaryl-[acp] methyl ester. 3-Ketoglutaryl-[acp] methyl ester + NADPH + H+ <=> 3-Hydroxyglutaryl-[acp] methyl ester + NADP+ (R10116, EC 1.1.1.100). Catalysed by 3-oxoacyl-[acyl-carrier protein] reductase: LVO79_05080, fabG (LVO79_07595), LVO79_19575.
(4) 3-Hydroxyglutaryl-[acp] methyl ester => Enoylglutaryl-[acp] methyl ester. 3-Hydroxyglutaryl-[acp] methyl ester <=> Enoylglutaryl-[acp] methyl ester + H2O (R10117, EC 4.2.1.59). Catalysed by 3-hydroxyacyl-[acyl-carrier-protein] dehydratase: fabZ (LVO79_08910).
(5) Enoylglutaryl-[acp] methyl ester => Glutaryl-[acp] methyl ester. Enoylglutaryl-[acp] methyl ester + NADPH + H+ <=> Glutaryl-[acp] methyl ester + NADP+ (R10118, EC 1.3.1.10). Catalysed by enoyl-[acyl-carrier protein] reductase I: LVO79_02215, fabI (LVO79_08635).
(6) Glutaryl-[acp] methyl ester => 3-Ketopimeloyl-[acp] methyl ester. Glutaryl-[acp] methyl ester + Malonyl-[acyl-carrier protein] <=> 3-Ketopimeloyl-[acp] methyl ester + CO2 + Acyl-carrier protein (R10119, EC 2.3.1.179, 2.3.1.41). Catalysed by 3-oxoacyl-[acyl-carrier-protein] synthase I: fabB; 3-oxoacyl-[acyl-carrier-protein] synthase II: fabF.
(7) 3-Ketopimeloyl-[acp] methyl ester => 3-Hydroxypimeloyl-[acp] methyl ester. 3-Ketopimeloyl-[acp] methyl ester + NADPH + H+ <=> 3-Hydroxypimeloyl-[acp] methyl ester + NADP+ (R10120, EC 1.1.1.100). Catalysed by 3-oxoacyl-[acyl-carrier protein] reductase: LVO79_05080, fabG, LVO79_19575.
(8) 3-Hydroxypimeloyl-[acp] methyl ester => Enoylpimeloyl-[acp] methyl ester. 3-Hydroxypimeloyl-[acp] methyl ester <=> Enoylpimeloyl-[acp] methyl ester + H2O (R10121, EC 4.2.1.59). Catalysed by 3-hydroxyacyl-[acyl-carrier-protein] dehydratase: fabZ.
(9) Enoylpimeloyl-[acp] methyl ester => Pimeloyl-[acyl-carrier protein] methyl ester. Enoylpimeloyl-[acp] methyl ester + NADPH + H+ <=> Pimeloyl-[acyl-carrier protein] methyl ester + NADP+ (R10122, EC 1.3.1.10). Catalysed by enoyl-[acyl-carrier protein] reductase I: LVO79_02215, fabI.
(10) Pimeloyl-[acyl-carrier protein] methyl ester => Pimeloyl-[acyl-carrier protein]. Reaction R09725. No gene is listed for this step.

De novo pyrimidine biosynthesis, glutamine (+ PRPP) => UMP (module M00051, partly present):
(1) L-Glutamine => Carbamoyl phosphate. 2 ATP + L-Glutamine + HCO3- + H2O <=> 2 ADP + Orthophosphate + L-Glutamate + Carbamoyl phosphate (R00575, EC 6.3.5.5). Catalysed by carbamoyl-phosphate synthase large subunit: carB (LVO79_15965); carbamoyl-phosphate synthase small subunit: carA (LVO79_10105).
(2) Carbamoyl phosphate => N-Carbamoyl-L-aspartate. Carbamoyl phosphate + L-Aspartate <=> Orthophosphate + N-Carbamoyl-L-aspartate (R01397, EC 2.1.3.2). Catalysed by aspartate carbamoyltransferase catalytic subunit: LVO79_12535.
(3) N-Carbamoyl-L-aspartate => (S)-Dihydroorotate. (S)-Dihydroorotate + H2O <=> N-Carbamoyl-L-aspartate (R01993, EC 3.5.2.3). Catalysed by dihydroorotase: pyrC (LVO79_06270), pyrC (LVO79_12545).
(4) (S)-Dihydroorotate => Orotate. (S)-Dihydroorotate + Quinone <=> Orotate + Hydroquinone (R01868, EC 1.3.5.2). Catalysed by dihydroorotate dehydrogenase: LVO79_01540.
(5) Orotate + 5-Phospho-alpha-D-ribose 1-diphosphate => Orotidine 5'-phosphate. Orotidine 5'-phosphate + Diphosphate <=> Orotate + 5-Phospho-alpha-D-ribose 1-diphosphate (R01870, EC 2.4.2.10). Catalysed by orotate phosphoribosyltransferase: LVO79_06265.
(6) Orotidine 5'-phosphate => UMP. Orotidine 5'-phosphate <=> UMP + CO2 (R00965, EC 4.1.1.23). Catalysed by orotidine-5'-phosphate decarboxylase: pyrF (LVO79_00360).

Siroheme biosynthesis, glutamyl-tRNA => siroheme (module M00846, partly present):
(1) L-Glutamyl-tRNA(Glu) => (S)-4-Amino-5-oxopentanoate. Reaction R04109. No gene is listed for this step.
(2) (S)-4-Amino-5-oxopentanoate => 5-Aminolevulinate. Reaction R02272. No gene is listed for this step.
(3) 5-Aminolevulinate => Porphobilinogen. Reaction R00036 (hemB), as in step 4 of module M00121.
(4) Porphobilinogen => Hydroxymethylbilane. Reaction R00084 (hemC), as in step 5 of module M00121.
(5) Hydroxymethylbilane => Uroporphyrinogen III. Reaction R03165 (LVO79_16655), as in step 6 of module M00121.
(6) Uroporphyrinogen III => Precorrin 2. 2 S-Adenosyl-L-methionine + Uroporphyrinogen III <=> 2 S-Adenosyl-L-homocysteine + Precorrin 2 (R03194, EC 2.1.1.107). Catalysed by uroporphyrin-III C-methyltransferase / precorrin-2 dehydrogenase / sirohydrochlorin ferrochelatase: cysG (LVO79_05200), cysG (LVO79_07270).
(7) Precorrin 2 => Sirohydrochlorin. Precorrin 2 + NAD+ <=> Sirohydrochlorin + NADH + H+ (R03947, EC 1.3.1.76). Catalysed by uroporphyrin-III C-methyltransferase / precorrin-2 dehydrogenase / sirohydrochlorin ferrochelatase: cysG.
(8) Sirohydrochlorin => Siroheme. Siroheme + 2 H+ <=> Fe2+ + Sirohydrochlorin (R02864, EC 4.99.1.4). Catalysed by uroporphyrin-III C-methyltransferase / precorrin-2 dehydrogenase / sirohydrochlorin ferrochelatase: cysG.

Ubiquinone biosynthesis, prokaryotes, chorismate (+ polyprenyl-PP) => ubiquinol (module M00117, partly present):
(1) Chorismate <=> 4-Hydroxybenzoate. Reaction R01302. No gene is listed for this step.
(2) 4-Hydroxybenzoate + all-trans-Polyprenyl diphosphate => 4-Hydroxy-3-polyprenylbenzoate. all-trans-Polyprenyl diphosphate + 4-Hydroxybenzoate <=> 4-Hydroxy-3-polyprenylbenzoate + Diphosphate (R05000, EC 2.5.1.39). Catalysed by 4-hydroxybenzoate polyprenyltransferase: ubiA (LVO79_00940).
(3) 4-Hydroxy-3-polyprenylbenzoate => 2-Polyprenylphenol. Reaction R04985. No gene is listed for this step.
(4) 2-Polyprenylphenol => 2-Polyprenyl-6-hydroxyphenol. Reaction R08768. No gene is listed for this step.
(5) 2-Polyprenyl-6-hydroxyphenol => 2-Polyprenyl-6-methoxyphenol. 2-Polyprenyl-6-hydroxyphenol + S-Adenosyl-L-methionine <=> 2-Polyprenyl-6-methoxyphenol + S-Adenosyl-L-homocysteine (R08769, EC 2.1.1.222). Catalysed by 2-polyprenyl-6-hydroxyphenyl methylase / 3-demethylubiquinone-9 3-methyltransferase: ubiG (LVO79_15305).
(6) 2-Polyprenyl-6-methoxyphenol => 2-Methoxy-6-all-trans-polyprenyl-1,4-benzoquinol. 2-Polyprenyl-6-methoxyphenol + Oxygen <=> 2-Methoxy-6-all-trans-polyprenyl-1,4-benzoquinol + H2O (R12658, EC 1.14.13.-). Catalysed by 2-octaprenyl-6-methoxyphenol hydroxylase: LVO79_10125, LVO79_17875.
(7) 2-Methoxy-6-all-trans-polyprenyl-1,4-benzoquinol => 5-Methoxy-2-methyl-3-(all-trans-polyprenyl)benzene-1,4-diol. S-Adenosyl-L-methionine + 2-Methoxy-6-all-trans-polyprenyl-1,4-benzoquinol <=> S-Adenosyl-L-homocysteine + 5-Methoxy-2-methyl-3-(all-trans-polyprenyl)benzene-1,4-diol (R09737, EC 2.1.1.201). Catalysed by demethylmenaquinone methyltransferase / 2-methoxy-6-polyprenyl-1,4-benzoquinol methylase: ubiE (LVO79_18180).
(8) 5-Methoxy-2-methyl-3-(all-trans-polyprenyl)benzene-1,4-diol => 3-Demethylubiquinol. Reaction R12067. No gene is listed for this step.
(9) 3-Demethylubiquinol => Ubiquinol. S-Adenosyl-L-methionine + 3-Demethylubiquinol <=> S-Adenosyl-L-homocysteine + Ubiquinol (R12657, EC 2.1.1.64). Catalysed by 2-polyprenyl-6-hydroxyphenyl methylase / 3-demethylubiquinone-9 3-methyltransferase: ubiG.

Pyridoxal phosphate biosynthesis, erythrose-4P => pyridoxal-P (module M00124, partly present):
(1) D-Erythrose 4-phosphate <=> 4-Phospho-D-erythronate. Reaction R01825. No gene is listed for this step.
(2) 4-Phospho-D-erythronate <=> 2-Oxo-3-hydroxy-4-phosphobutanoate. Reaction R04210. No gene is listed for this step.
(3) 2-Oxo-3-hydroxy-4-phosphobutanoate <=> O-Phospho-4-hydroxy-L-threonine. O-Phospho-4-hydroxy-L-threonine + 2-Oxoglutarate <=> 2-Oxo-3-hydroxy-4-phosphobutanoate + L-Glutamate (R05085, EC 2.6.1.52). Catalysed by phosphoserine aminotransferase: LVO79_14500.
(4) O-Phospho-4-hydroxy-L-threonine => 2-Amino-3-oxo-4-phosphonooxybutyrate. O-Phospho-4-hydroxy-L-threonine + NAD+ <=> 2-Amino-3-oxo-4-phosphonooxybutyrate + NADH + H+ (R05681, EC 1.1.1.262). Catalysed by 4-hydroxythreonine-4-phosphate dehydrogenase: pdxA (LVO79_07665).
(5) 2-Amino-3-oxo-4-phosphonooxybutyrate => 3-Amino-2-oxopropyl phosphate. 2-Amino-3-oxo-4-phosphonooxybutyrate <=> 3-Amino-2-oxopropyl phosphate + CO2 (R07406, EC 1.1.1.262). Catalysed by 4-hydroxythreonine-4-phosphate dehydrogenase: pdxA.
(6) 3-Amino-2-oxopropyl phosphate => Pyridoxine phosphate. 3-Amino-2-oxopropyl phosphate + 1-Deoxy-D-xylulose 5-phosphate <=> Pyridoxine phosphate + Orthophosphate + 2 H2O (R05838, EC 2.6.99.2). Catalysed by pyridoxine 5-phosphate synthase: LVO79_17695.
(7) Pyridoxine phosphate => Pyridoxal phosphate. Pyridoxine phosphate + Oxygen <=> Hydrogen peroxide + Pyridoxal phosphate (R00278, EC 1.4.3.5). Catalysed by pyridoxamine 5'-phosphate oxidase: pdxH (LVO79_08630).

C1-unit interconversion, prokaryotes (module M00140, partly present):
(1) Tetrahydrofolate => 5,10-Methylenetetrahydrofolate. Reaction R00945. No gene is listed for this step.
(2) 5,10-Methylenetetrahydrofolate <=> 5,10-Methenyltetrahydrofolate. 5,10-Methylenetetrahydrofolate + NADP+ <=> 5,10-Methenyltetrahydrofolate + NADPH (R01220, EC 1.5.1.5). Catalysed by methylenetetrahydrofolate dehydrogenase (NADP+) / methenyltetrahydrofolate cyclohydrolase: folD (LVO79_00220).
(3) 5,10-Methenyltetrahydrofolate <=> 10-Formyltetrahydrofolate. 5,10-Methenyltetrahydrofolate + H2O <=> 10-Formyltetrahydrofolate + H+ (R01655, EC 3.5.4.9). Catalysed by methylenetetrahydrofolate dehydrogenase (NADP+) / methenyltetrahydrofolate cyclohydrolase: folD.
(4) 10-Formyltetrahydrofolate => Tetrahydrofolate. Tetrahydrofolate + Formate + ATP <=> ADP + Orthophosphate + 10-Formyltetrahydrofolate (R00943, EC 6.3.4.3). Catalysed by formate--tetrahydrofolate ligase: LVO79_00225.

Pantothenate biosynthesis, valine/L-aspartate => pantothenate (module M00119, partly present):
(1) L-Valine <=> 3-Methyl-2-oxobutanoic acid. L-Valine + 2-Oxoglutarate <=> 3-Methyl-2-oxobutanoic acid + L-Glutamate (R01214, EC 2.6.1.42). Catalysed by branched-chain amino acid aminotransferase: LVO79_12865, LVO79_14885, LVO79_15180.
(2) 3-Methyl-2-oxobutanoic acid => 2-Dehydropantoate. 5,10-Methylenetetrahydrofolate + 3-Methyl-2-oxobutanoic acid + H2O <=> Tetrahydrofolate + 2-Dehydropantoate (R01226, EC 2.1.2.11). Catalysed by 3-methyl-2-oxobutanoate hydroxymethyltransferase: panB (LVO79_12655).
(3) 2-Dehydropantoate => (R)-Pantoate. Reaction R02472. No gene is listed for this step.
(4) New starting compound: L-Aspartate => beta-Alanine. Reaction R00489. No gene is listed for this step.
(5) (R)-Pantoate + beta-Alanine => Pantothenate. ATP + (R)-Pantoate + beta-Alanine <=> AMP + Diphosphate + Pantothenate (R02473, EC 6.3.2.1). Catalysed by pantoate--beta-alanine ligase: panC (LVO79_12650).

Further reactions:
Hydrogenobyrinate a,c diamide => Cob(II)yrinate a,c diamide. Hydrogenobyrinate a,c diamide + Cobalt ion + ATP + H2O <=> Cob(II)yrinate a,c diamide + Orthophosphate + ADP + H+ (R05227, EC 6.6.1.2). Catalysed by cobaltochelatase CobS: cobS (LVO79_04685); cobaltochelatase CobT: cobT (LVO79_11915).
4-Amino-2-methyl-5-(phosphooxymethyl)pyrimidine => 4-Amino-5-hydroxymethyl-2-methylpyrimidine diphosphate. ATP + 4-Amino-2-methyl-5-(phosphooxymethyl)pyrimidine <=> ADP + 4-Amino-5-hydroxymethyl-2-methylpyrimidine diphosphate (R04509, EC 2.7.4.7). Catalysed by hydroxymethylpyrimidine/phosphomethylpyrimidine kinase: thiD (LVO79_20440).
4-Amino-5-hydroxymethyl-2-methylpyrimidine diphosphate + 2-(2-Carboxy-4-methylthiazol-5-yl)ethyl phosphate => Thiamin monophosphate. 4-Amino-5-hydroxymethyl-2-methylpyrimidine diphosphate + 2-(2-Carboxy-4-methylthiazol-5-yl)ethyl phosphate <=> Thiamin monophosphate + Diphosphate + CO2 (R10712, EC 2.5.1.3). Catalysed by thiamine-phosphate pyrophosphorylase: LVO79_10170, thiE (LVO79_20435).
Demethylmenaquinol => Menaquinol. Demethylmenaquinol + S-Adenosyl-L-methionine <=> Menaquinol + S-Adenosyl-L-homocysteine (R09736, EC 2.1.1.163). Catalysed by demethylmenaquinone methyltransferase / 2-methoxy-6-polyprenyl-1,4-benzoquinol methylase: ubiE.
Cob(II)yrinate a,c diamide => Adenosyl cobyrinate a,c diamide. 2 ATP + 2 Cob(II)yrinate a,c diamide + [Reduced NADPH---hemoprotein reductase] <=> 2 Triphosphate + 2 Adenosyl cobyrinate a,c diamide + [Oxidized NADPH---hemoprotein reductase] (R12184, EC 2.5.1.17). Catalysed by cob(I)alamin adenosyltransferase: LVO79_12780.
Coproporphyrin III => Fe-coproporphyrin III. Fe-coproporphyrin III + 2 H+ <=> Coproporphyrin III + Fe2+ (R11329, EC 4.99.1.9). Catalysed by protoporphyrin/coproporphyrin ferrochelatase: hemH.
3-Hydroxy-L-kynurenine => 3-Hydroxyanthranilate. 3-Hydroxy-L-kynurenine + H2O <=> 3-Hydroxyanthranilate + L-Alanine (R02668, EC 3.7.1.3). Catalysed by kynureninase: kynU (LVO79_13035).
Nicotinate D-ribonucleotide => Deamino-NAD+. ATP + Nicotinate D-ribonucleotide <=> Diphosphate + Deamino-NAD+ (R03005, EC 2.7.7.18). Catalysed by nicotinate-nucleotide adenylyltransferase: LVO79_01730.
Deamino-NAD+ => NAD+. ATP + Deamino-NAD+ + Ammonia <=> AMP + Diphosphate + NAD+ (R00189, EC 6.3.1.5). Catalysed by NAD+ synthase: LVO79_01330.
Glycine => Iminoglycine. Glycine + Oxygen <=> Iminoglycine + Hydrogen peroxide (R07463, EC 1.4.3.19). Catalysed by glycine oxidase: LVO79_18120.
Glycine => 5-Aminolevulinate. Succinyl-CoA + Glycine <=> 5-Aminolevulinate + CoA + CO2 (R00830, EC 2.3.1.37). Catalysed by 5-aminolevulinate synthase: hemA (LVO79_06605), hemA (LVO79_15005).
7,8-Dihydroneopterin => 6-(Hydroxymethyl)-7,8-dihydropterin. 7,8-Dihydroneopterin <=> Glycolaldehyde + 6-(Hydroxymethyl)-7,8-dihydropterin (R03504, EC 4.1.2.25). Catalysed by 7,8-dihydroneopterin aldolase/epimerase/oxygenase: LVO79_08820.
6-(Hydroxymethyl)-7,8-dihydropterin => Dihydropteroate. 6-(Hydroxymethyl)-7,8-dihydropterin + 4-Aminobenzoate <=> Dihydropteroate + H2O (R03066, EC 2.5.1.15). Catalysed by dihydropteroate synthase: folP (LVO79_08825).
6-Hydroxymethyl-7,8-dihydropterin diphosphate => Dihydropteroate. 6-Hydroxymethyl-7,8-dihydropterin diphosphate + 4-Aminobenzoate <=> Diphosphate + Dihydropteroate (R03067, EC 2.5.1.15). Catalysed by dihydropteroate synthase: folP.
Dihydropteroate => Dihydrofolate. ATP + Dihydropteroate + L-Glutamate <=> ADP + Orthophosphate + Dihydrofolate (R02237, EC 6.3.2.12, 6.3.2.17). Catalysed by dihydrofolate synthase / folylpolyglutamate synthase: LVO79_15700.
D-Glucose 1-phosphate => UDP-glucose. UTP + D-Glucose 1-phosphate <=> Diphosphate + UDP-glucose (R00289, EC 2.7.7.9). Catalysed by UTP--glucose-1-phosphate uridylyltransferase: LVO79_08170, galU (LVO79_14710).
UDP-glucose => UDP-glucuronate. UDP-glucose + H2O + 2 NAD+ <=> UDP-glucuronate + 2 NADH + 2 H+ (R00286, EC 1.1.1.22). Catalysed by UDPglucose 6-dehydrogenase: LVO79_17235.
L-Gulonate => L-Gulono-1,4-lactone. L-Gulono-1,4-lactone + H2O <=> L-Gulonate (R02933, EC 3.1.1.17). Catalysed by gluconolactonase: LVO79_02455.
Thiamin monophosphate => Thiamine. Thiamin monophosphate + H2O <=> Thiamine + Orthophosphate (R02135, EC 3.1.3.1). Catalysed by alkaline phosphatase: LVO79_10365.
Thiamine => Thiamin diphosphate. ATP + Thiamine <=> AMP + Thiamin diphosphate (R00619, EC 2.7.6.2). Catalysed by thiamine pyrophosphokinase: LVO79_13660.
3-Aminopropanal => beta-Alanine. 3-Aminopropanal + NAD+ + H2O <=> beta-Alanine + NADH + H+ (R00904, EC 1.2.1.3). Catalysed by aldehyde dehydrogenase (NAD+): LVO79_09275, LVO79_10250, LVO79_19740.
7,8-Dihydroneopterin 3'-triphosphate => 7,8-Dihydroneopterin. 7,8-Dihydroneopterin 3'-triphosphate + 3 H2O <=> 7,8-Dihydroneopterin + 3 Orthophosphate (R04620, EC 3.1.3.1). Catalysed by alkaline phosphatase: LVO79_10365.
Phylloquinone => Phylloquinol. Phylloquinone + NADH + H+ <=> Phylloquinol + NAD+ (R03816, EC 1.6.5.2). Catalysed by NAD(P)H dehydrogenase (quinone): wrbA (LVO79_01345).
Heme => Heme O. Heme + H2O + trans,trans-Farnesyl diphosphate <=> Heme O + Diphosphate (R07411, EC 2.5.1.141). Catalysed by heme o synthase: cyoE (LVO79_12300).
Heme O => Heme A. Heme O + H2O + 2 Acceptor <=> Heme A + 2 Reduced acceptor (R07412, EC 1.17.99.9). Catalysed by heme a synthase: LVO79_10155.
GTP => 7,8-Dihydroneopterin 3'-triphosphate. GTP + H2O <=> 7,8-Dihydroneopterin 3'-triphosphate + Formate (R00424, EC 3.5.4.16). Catalysed by GTP cyclohydrolase IB: folE2 (LVO79_12165).
4-Methyl-5-(2-phosphooxyethyl)thiazole + 4-Amino-5-hydroxymethyl-2-methylpyrimidine diphosphate => Thiamin monophosphate. 4-Amino-5-hydroxymethyl-2-methylpyrimidine diphosphate + 4-Methyl-5-(2-phosphooxyethyl)thiazole <=> Diphosphate + Thiamin monophosphate (R03223, EC 2.5.1.3). Catalysed by thiamine-phosphate pyrophosphorylase: LVO79_10170, thiE.
Menaquinone => Menaquinol. Menaquinone + H+ + NADH <=> Menaquinol + NAD+ (R02964, EC 1.6.5.2). Catalysed by NAD(P)H dehydrogenase (quinone): wrbA.
NAD+ => NADP+. ATP + NAD+ <=> ADP + NADP+ (R00104, EC 2.7.1.23). Catalysed by NAD+ kinase: LVO79_02780.
Tetrahydrofolate <=> THF-L-glutamate. ATP + Tetrahydrofolate + L-Glutamate <=> ADP + Orthophosphate + THF-L-glutamate (R00942, EC 6.3.2.17). Catalysed by dihydrofolate synthase / folylpolyglutamate synthase: LVO79_15700.
UDP-glucuronate <=> UDP-D-galacturonate (R01385, EC 5.1.3.6). Catalysed by UDP-glucuronate 4-epimerase: LVO79_00515.
4-Amino-5-hydroxymethyl-2-methylpyrimidine => 4-Amino-2-methyl-5-(phosphooxymethyl)pyrimidine. ATP + 4-Amino-5-hydroxymethyl-2-methylpyrimidine <=> ADP + 4-Amino-2-methyl-5-(phosphooxymethyl)pyrimidine (R03471, EC 2.7.1.49). Catalysed by hydroxymethylpyrimidine/phosphomethylpyrimidine kinase: thiD.
5-(2-Hydroxyethyl)-4-methylthiazole => 4-Methyl-5-(2-phosphooxyethyl)thiazole. ATP + 5-(2-Hydroxyethyl)-4-methylthiazole <=> ADP + 4-Methyl-5-(2-phosphooxyethyl)thiazole (R04448, EC 2.7.1.50). Catalysed by hydroxyethylthiazole kinase: thiM (LVO79_20430).
Enzyme N6-(dihydrolipoyl)lysine <=> Enzyme N6-(lipoyl)lysine. Enzyme N6-(dihydrolipoyl)lysine + NAD+ <=> Enzyme N6-(lipoyl)lysine + NADH + H+ (R07618, EC 1.8.1.4). Catalysed by dihydrolipoyl dehydrogenase: lpdA (LVO79_00300), lpdA (LVO79_00995).
L-Methionine => S-Adenosyl-L-methionine. Orthophosphate + Diphosphate + S-Adenosyl-L-methionine <=> ATP + L-Methionine + H2O (R00177, EC 2.5.1.6). Catalysed by S-adenosylmethionine synthetase: metK (LVO79_02280).
Nicotinamide => Nicotinate. Nicotinamide + H2O <=> Nicotinate + Ammonia (R01268, EC 3.5.1.19). Catalysed by nicotinamidase/pyrazinamidase: pncA (LVO79_17470).
Nicotinate => Nicotinate D-ribonucleotide. Nicotinate D-ribonucleotide + Diphosphate + ADP + Orthophosphate <=> Nicotinate + 5-Phospho-alpha-D-ribose 1-diphosphate + ATP + H2O + H+ (R01724, EC 6.3.4.21). Catalysed by nicotinate phosphoribosyltransferase: pncB (LVO79_17475).
Cob(I)alamin => Cobamide coenzyme. ATP + Cob(I)alamin <=> Triphosphate + Cobamide coenzyme (R01492, EC 2.5.1.17). Catalysed by cob(I)alamin adenosyltransferase: LVO79_12780.
L-Cysteine => [Enzyme]-S-sulfanylcysteine. [Enzyme]-cysteine + L-Cysteine <=> [Enzyme]-S-sulfanylcysteine + L-Alanine (R07460, EC 2.8.1.7). Catalysed by cysteine desulfurase: LVO79_06935.
THF-polyglutamate <=> THF-polyglutamate. ATP + THF-polyglutamate(n) + L-Glutamate <=> ADP + Orthophosphate + THF-polyglutamate(n+1) (R04241, EC 6.3.2.17). Catalysed by dihydrofolate synthase / folylpolyglutamate synthase: LVO79_15700.

Other genes on the map:
folK (LVO79_17715): 2-amino-4-hydroxy-6-hydroxymethyldihydropteridine diphosphokinase [K00950; EC 2.7.6.3]

Modules complete in this genome:
Adenine ribonucleotide biosynthesis, IMP => ADP,ATP (M00049)
Pyrimidine ribonucleotide biosynthesis, UMP => UDP/UTP,CDP/CTP (M00052)
Glutathione biosynthesis, glutamate => glutathione (M00118)
Coenzyme A biosynthesis, pantothenate => CoA (M00120)
Lipoic acid biosynthesis, plants and bacteria, octanoyl-ACP => dihydrolipoyl-E2/H (M00881)
Molybdenum cofactor biosynthesis, GTP => molybdenum cofactor (M00880)
